One subsystem of 382_genome (pavan-kumar-s/community_modelling), a genome-scale metabolic model of an organism or community that the file does not name: 5 reactions and 3 genes.

1. hydrogen:ferredoxin oxidoreductase, EC 1.12.7.2
   2 H+ + 2 Reducedferredoxin => 2 Oxidizedferredoxin + H2  (cytosol)
   Genes: NODE_1_947311_945524 and NODE_1_940908_939934 and NODE_1_1331184_1329481
   KEGG R00019; MetaNetX MNXR100757

2. ferredoxin hydrogenase (chemiosmosis), EC 1.12.7.2
   4 H+ [cytosol] + 2 Reducedferredoxin [cytosol] <=> 2 H+ [extracellular space] + 2 Oxidizedferredoxin [cytosol] + H2 [cytosol]
   Genes: NODE_1_947311_945524 and NODE_1_940908_939934 and NODE_1_1331184_1329481

3. hydrogenase (ubiquinone-8: 2 protons) (periplasm), EC 1.12.7.2
   2 H+ [cytosol] + H2 [cytosol] + Ubiquinone-8 [cytosol] => 2 H+ [extracellular space] + Ubiquinol-8 [cytosol]
   Genes: NODE_1_947311_945524 and NODE_1_940908_939934 and NODE_1_1331184_1329481

4. Hydrogenase (menaquinone8: 2 protons) (periplasm), EC 1.12.7.2
   2 H+ [cytosol] + H2 [cytosol] + Menaquinone 8 [cytosol] => 2 H+ [extracellular space] + Menaquinol 8 [cytosol]
   Genes: NODE_1_947311_945524 and NODE_1_940908_939934 and NODE_1_1331184_1329481

5. Hydrogenase (Demethylmenaquinone-8: 2 protons) (periplasm), EC 1.12.7.2
   2 H+ [cytosol] + H2 [cytosol] + 2-Demethylmenaquinone 8 [cytosol] => 2 H+ [extracellular space] + 2-Demethylmenaquinol 8 [cytosol]
   Genes: NODE_1_947311_945524 and NODE_1_940908_939934 and NODE_1_1331184_1329481

Subsystem: hydrogen production VI